One subsystem of 2702.467 (emmamglass/bacterialvaginosis_interactions), a genome-scale metabolic model of Gardnerella vaginalis: 7 reactions and 6 genes.
The model file names no subsystems; reactions are grouped by the subsystem or pathway that their identifiers have in BiGG, VMH, KEGG or MetaCyc, so a group may be only a fragment of its pathway.
Gene identifiers with a prefix, such as gvh:HMPREF9231_1244, appear to be sequence matches in KEGG and can belong to other species.

1. 1.1.1.8-RXN, EC 1.1.1.94
   Glycerol-3-phosphate + NAD ⇌ Glycerone-phosphate + NADH + H+  (cytosol)
   Genes: gvh:HMPREF9231_1244 or gvg:HMPREF0421_20312

2. Glycerol-3-Phosphate Dehydrogenase (Nad(P)+)-(Nadp), EC 1.1.1.94
   NADP + Glycerol-3-phosphate ⇌ NADPH + H+ + Glycerone-phosphate  (cytosol)
   Genes: gvh:HMPREF9231_1244 or gvg:HMPREF0421_20312

3. CTP:phosphatidate cytidyltransferase, EC 2.7.7.41
   CTP + 1,2-diacyl-sn-glycerol 3-phosphate ⇌ PPi + CDP-diacylglycerol  (cytosol)
   Genes: gvg:HMPREF0421_20811

4. Cdp-Diacylglycerol:Phosphatidylglycerol 3-Phosphatidyltransferase, EC 2.7.8.-
   CDP-diacylglycerol + Phosphatidylglycerol ⇌ Cardiolipin + CMP + H+  (cytosol)
   Genes: gvg:HMPREF0421_20814

5. CDPdiacylglycerol:sn-glycerol-3-phosphate 3-phosphatidyltransferase, EC 2.7.8.5
   Glycerol-3-phosphate + CDP-diacylglycerol ⇌ Phosphatidylglycerophosphate + CMP + H+  (cytosol)
   Genes: gvg:HMPREF0421_20870 or gvh:HMPREF9231_0710

6. CTP:sn-glycerol-3-phosphate cytidylyltransferase, EC 2.7.7.39
   CTP + Glycerol-3-phosphate ⇌ CDPglycerol + PPi  (cytosol)

7. CTP:ethanolamine-phosphate cytidylyltransferase, EC 2.7.7.14
   CTP + Phosphoethanolamine ⇌ CDPethanolamine + PPi  (cytosol)

Subsystem: Glycerophospholipid metabolism